Glutathione metabolism - Anaplasma marginale St. Maries
KEGG pathway ama00480
Organism: Anaplasma marginale St. Maries (Prokaryotes > Bacteria > Alphaproteobacteria > Anaplasma)
Genes are placed on KEGG's reference pathway by orthology. The organism may not use every step.
Class: Metabolism > Metabolism of other amino acids

Glutathione biosynthesis, glutamate => glutathione (module M00118, complete in this genome)
(1) L-Glutamate => gamma-L-Glutamyl-L-cysteine. ATP + L-Glutamate + L-Cysteine <=> ADP + Orthophosphate + gamma-L-Glutamyl-L-cysteine (R00894, EC 6.3.2.2). Catalysed by glutamate---cysteine ligase: AM1186.
(2) gamma-L-Glutamyl-L-cysteine => Glutathione. ATP + gamma-L-Glutamyl-L-cysteine + Glycine <=> ADP + Orthophosphate + Glutathione (R00497, EC 6.3.2.3). Catalysed by glutathione synthase: gshB (AM203).

Further reactions
  Cys-Gly => Glycine + L-Cysteine. Cys-Gly + H2O <=> L-Cysteine + Glycine (R00899, EC 3.4.11.1). Catalysed by leucyl aminopeptidase: pepA (AM956).
  RX + Glutathione => R-S-Glutathione. RX + Glutathione <=> Halide + R-S-Glutathione (R03522, EC 2.5.1.18). Catalysed by glutathione S-transferase: gst (AM390).
  R-S-Cysteinylglycine => S-Substituted L-cysteine + Glycine. R-S-Cysteinylglycine + H2O <=> S-Substituted L-cysteine + Glycine (R04951, EC 3.4.11.1). Catalysed by leucyl aminopeptidase: pepA.
  NADP+ => NADPH. Isocitrate + NADP+ <=> 2-Oxoglutarate + CO2 + NADPH + H+ (R00267, EC 1.1.1.42). Catalysed by isocitrate dehydrogenase: icd (AM1131).

Modules complete in this genome
  Glutathione biosynthesis, glutamate => glutathione (M00118)
